Lactobacillus agilis strain Marseille (Tjmoutinho/Lactobacillus): Streptomycin biosynthesis
Organism: Ligilactobacillus agilis
7 reactions and 13 genes.
The model file names no subsystems; reactions are grouped by the subsystem or pathway that their identifiers have in BiGG, VMH, KEGG or MetaCyc, so a group may be only a fragment of its pathway.

1. dTTP:alpha-D-glucose-1-phosphate thymidylyltransferase (rxn01675_c), EC 2.7.7.24
   Glucose-1-phosphate + TTP <=> PPi + dTDPglucose  (cytosol)
   Genes: 1601_._5_._peg_._1924 or 1601_._5_._peg_._727

2. dTDPglucose 4,6-hydro-lyase (rxn01997_c), EC 4.2.1.46
   dTDPglucose => H2O + dTDP-4-oxo-6-deoxy-D-glucose  (cytosol)
   Genes: 1601_._5_._peg_._1920 or 1601_._5_._peg_._725

3. dTDP-4-dehydro-6-deoxy-D-glucose 3,5-epimerase (rxn02000_c), EC 5.1.3.13
   dTDP-4-oxo-6-deoxy-D-glucose <=> dTDP-4-oxo-L-rhamnose  (cytosol)
   Genes: 1601_._5_._peg_._1922 or 1601_._5_._peg_._726

4. dTDP-6-deoxy-L-mannose:NADP+ 4-oxidoreductase (rxn02003_c), EC 1.1.1.133
   NADP + dTDP-rhamnose <=> NADPH + H+ + dTDP-4-oxo-L-rhamnose  (cytosol)
   Genes: (1601_._5_._peg_._1919 or 1601_._5_._peg_._724) or (1601_._5_._peg_._1919 or 1601_._5_._peg_._724)

5. 1D-myo-Inositol 3-phosphate phosphohydrolase (rxn00883_c), EC 3.1.3.25
   H2O + Inositol 3-phosphate => Phosphate + L-Inositol  (cytosol)
   Genes: 1601_._5_._peg_._2009

6. ATP:streptomycin 6-phosphotransferase (rxn01593_c), EC 2.7.1.72
   ATP + Streptomycin <=> ADP + Streptomycin 6-phosphate  (cytosol)
   Genes: 1601_._5_._peg_._1352 or 1601_._5_._peg_._779

7. ATP:D-glucose 6-phosphotransferase (rxn00216_c), EC 2.7.1.1, 2.7.1.2
   ATP + D-Glucose <=> ADP + H+ + D-glucose-6-phosphate  (cytosol)
   Genes: 1601_._5_._peg_._1407 or 1601_._5_._peg_._611

Genes: 1601_._5_._peg_._1922, 1601_._5_._peg_._726, 1601_._5_._peg_._1920, 1601_._5_._peg_._725, 1601_._5_._peg_._1924, 1601_._5_._peg_._727, 1601_._5_._peg_._2009, 1601_._5_._peg_._1352, 1601_._5_._peg_._779, 1601_._5_._peg_._1407, 1601_._5_._peg_._611, 1601_._5_._peg_._1919, 1601_._5_._peg_._724